One subsystem of AGORA2 Collinsella sp MS5, a genome-scale metabolic model of Collinsella sp MS5, version 2.01: 14 reactions and 18 genes.

- 5-Deoxyadenosine + H2O → 5-deoxyribose + Adenine in the cytosol. 5-deoxyadenosine nuclosidase, no gene assigned.
- N(2)-acetyl-L-ornithine + 2-Oxoglutarate ⇌ 2-acetamido-5-oxopentanoate + L-glutamate in the cytosol. acetylornithine transaminase (EC 2.6.1.11), encoded by BN1071_RS07625.
- ATP + L-glutamate → ADP + L-Glutamate 5-phosphate in the cytosol. glutamate 5-kinase (EC 2.7.2.11), encoded by BN1071_RS06000.
- L-Glutamate 5-phosphate + H+ + NADPH ⇌ L-Glutamate 5-semialdehyde + NADP+ + phosphate in the cytosol. Glutamate-5-semialdehyde dehydrogenase, reversible (EC 1.2.1.41), encoded by BN1071_RS05985.
- N(2)-acetyl-L-ornithine + L-glutamate ⇌ N-acetyl-L-glutamate(2-) + Ornithine in the cytosol. ornithine transacetylase (EC 2.3.1.35), encoded by BN1071_RS07635.
- N-acetyl-L-glutamate(2-) + ATP → N-acetyl-L-gamma-glutamyl phosphate(3-) + ADP in the cytosol. acetylglutamate kinase (EC 2.7.2.8), encoded by BN1071_RS07630.
- agmatinium(2+) + H2O → N-Carbamoylputrescine + Ammonium in the cytosol. Agmantine deiminase (EC 3.5.3.12), encoded by BN1071_RS08035.
- L-arginine + H2O → L-citrulline + Ammonium in the cytosol. Arginine deiminase (EC 3.5.3.6), encoded by BN1071_RS05845.
- ATP + CO2 + Ammonium ⇌ ADP + Carbamoyl phosphate + 2 H+ in the cytosol. Carbamate kinase (EC 2.7.2.2), encoded by BN1071_RS08030.
- 2-Oxoglutarate + erythro-4-hydroxy-L-glutamate(1-) → 4-hydroxy-2-oxoglutarate(2-) + L-glutamate in the cytosol. L-Erythro-4-Hydroxyglutamate:2-Oxoglutarate Aminotransferase (EC 2.6.1.1), encoded by BN1071_RS07220 or BN1071_RS00455 or BN1071_RS01185 or BN1071_RS02830 or BN1071_RS03925 or BN1071_RS06545.
- 4-hydroxy-2-oxoglutarate(2-) ⇌ glyoxylate + Pyruvate in the cytosol. 2-dehydro-3-deoxy-phosphogluconate aldolase (EC 4.1.2.14), encoded by (BN1071_RS02260 or BN1071_RS00250) and (BN1071_RS02260 or BN1071_RS00250).
- 5-Methylthioadenosine + H2O → 5-Methylthio-D-ribose + Adenine in the cytosol. methylthioadenosine nucleosidase (EC 3.2.2.16), encoded by BN1071_RS02645 and BN1071_RS02645.
- NADP+ + L-proline ⇌ 1-Pyrroline-5-carboxylate + 2 H+ + NADPH in the cytosol. L-ProlineNADP+ 5-oxidoreductase (EC 1.5.1.2), encoded by BN1071_RS00335.
- NAD+ + L-proline → 1-Pyrroline-5-carboxylate + 2 H+ + NADH in the cytosol. L-ProlineNAD+ 5-Oxidoreductase (EC 1.5.1.2, 1.5.99.8), encoded by BN1071_RS00335.

Subsystem: Arginine and proline metabolism